AGORA2 Escherichia coli P0304816 12: Citric acid cycle
Organism: Escherichia coli P0304816 12
25 reactions and 34 genes.

1. aconitase (half-reaction A, Citrate hydro-lyase) (ACONTa), EC 4.2.1.3
   Citrate <=> cis-Aconitate + Water  (cytosol)
   Genes: ECP030481612_RS00410 or (ECP030481612_RS06280 and ECP030481612_RS06280)
   MetaNetX MNXR443

2. aconitase (half-reaction B, Isocitrate hydro-lyase) (ACONTb), EC 4.2.1.3
   cis-Aconitate + Water <=> Isocitrate  (cytosol)
   Genes: ECP030481612_RS00410 or (ECP030481612_RS06280 and ECP030481612_RS06280)
   MetaNetX MNXR30609

3. isocitrate dehydrogenase NAD irreversible (ICDHxi)
   Isocitrate + Nicotinamide adenine dinucleotide => 2-Oxoglutarate + Carbon dioxide + Nicotinamide adenine dinucleotide - reduced  (cytosol)

4. 2-oxoglutarate dehydrogenase (r0163c), EC 1.2.4.2
   2-Oxoglutarate + proton + Thiamine diphosphate => 3-Carboxy-1-hydroxypropyl-ThPP + Carbon dioxide  (cytosol)
   Genes: 1116188.3.714_11.peg or 1116188.3.715_12.peg or 1116188.3.79_13.peg
   MetaNetX MNXR70375

5. 3-Carboxy-1-hydroxypropyl-ThPP:lipoamide (3CARLPDH), EC 1.2.4.2
   3-Carboxy-1-hydroxypropyl-ThPP + lipoamide <=> S-Succinyldihydrolipoamide + Thiamine diphosphate  (cytosol)
   Genes: 1116188.3.714_11.peg or 1116188.3.715_12.peg or 1116188.3.79_13.peg
   MetaNetX MNXR79613

6. Isocitrate Dehydrogenase (NADP) (ICDHy), EC 1.1.1.42
   Isocitrate + Nicotinamide adenine dinucleotide phosphate => 2-Oxoglutarate + Carbon dioxide + Nicotinamide adenine dinucleotide phosphate - reduced  (cytosol)
   Genes: 1116188.3.1109_7.peg

7. Isocitrate lyase (ICL), EC 4.1.3.1
   Isocitrate => glyoxylate + Succinate  (cytosol)
   Genes: 1116188.3.4347_41.peg
   MetaNetX MNXR31733

8. succinate dehydrogenase (SUCD1i)
   Flavin adenine dinucleotide oxidized + Succinate => Flavin adenine dinucleotide reduced + Fumarate  (cytosol)

9. fumarate reductase (FRD2), EC 1.3.99.1
   Fumarate + Menaquinol 8 => Menaquinone 8 + Succinate  (cytosol)
   Genes: 1116188.3.4494_26.peg or 1116188.3.4495_24.peg
   MetaNetX MNXR26704

10. Malate dehydrogenase (menaquinone 8 as acceptor) (MDH3), EC 1.1.5.4
   L-malate + Menaquinone 8 => Menaquinol 8 + Oxaloacetate  (cytosol)
   Genes: 1116188.3.2346_40.peg
   MetaNetX MNXR26688

11. Malate Dehydrogenase (MDH), EC 1.1.1.299, 1.1.1.37
   L-malate + Nicotinamide adenine dinucleotide <=> proton + Nicotinamide adenine dinucleotide - reduced + Oxaloacetate  (cytosol)
   Genes: 1116188.3.3480_38.peg or 1116188.3.835_38.peg
   Rhea 21435; KEGG R00342; MetaNetX MNXR101439

12. Oxaloacetate synthase, reversible (OAASr), EC 2.3.3.1, 2.3.3.3, 4.1.3.7
   Citrate + Coenzyme A + proton <=> Acetyl-CoA + Water + Oxaloacetate  (cytosol)
   Genes: 1116188.3.708.peg
   MetaNetX MNXR1298

13. phosphoenolpyruvate carboxykinase (PPCK), EC 4.1.1.49
   ATP + Oxaloacetate => ADP + Carbon dioxide + Phosphoenolpyruvate  (cytosol)

14. succinate dehydrogenase (irreversible) (menaquinone8) (SUCDimq)
   Menaquinone 8 + Succinate => Fumarate + Menaquinol 8  (cytosol)
   Genes: 1116188.3.4496_28.peg or 1116188.3.4542_27.peg or 1116188.3.710_29.peg or 1116188.3.711_33.peg

15. fumarate reductase (FRD3), EC 1.3.99.1
   2-Demethylmenaquinol 8 + Fumarate => 2-Demethylmenaquinone 8 + Succinate  (cytosol)
   Genes: 1116188.3.4494_26.peg or 1116188.3.4495_24.peg
   MetaNetX MNXR69006

16. succinate dehydrogenase (irreversible) (SUCDi), EC 1.3.5.2
   Ubiquinone-8 + Succinate => Fumarate + Ubiquinol-8  (cytosol)
   Genes: 1116188.3.4496_28.peg or 1116188.3.4542_27.peg or 1116188.3.710_29.peg or 1116188.3.711_33.peg
   MetaNetX MNXR69008

17. fumarate reductase (FRD7), EC 1.3.99.1
   Fumarate + Ubiquinol-8 => Ubiquinone-8 + Succinate  (cytosol)

18. succinyl-CoA synthetase (ADP-forming) (SUCOAS), EC 6.2.1.5
   ATP + Coenzyme A + Succinate <=> ADP + hydrogenphosphate + Succinyl-CoA  (cytosol)
   Genes: 1116188.3.716_21.peg or 1116188.3.717_20.peg
   MetaNetX MNXR4958

19. succinyl-CoA:enzyme N6-(dihydrolipoyl)lysine S-succinyltransferase, irreversible (r0556ci)
   dihydrolipoamide + Succinyl-CoA => S-Succinyldihydrolipoamide + Coenzyme A  (cytosol)
   Genes: 1116188.3.714_11.peg or 1116188.3.715_12.peg or 1116188.3.79_13.peg

20. Fumarase (FUM), EC 4.2.1.2
   Fumarate + Water <=> L-malate  (cytosol)
   Genes: 1116188.3.1459_36.peg or 1116188.3.1460_34.peg or 1116188.3.4473_35.peg
   Rhea 12463; KEGG R01082; MetaNetX MNXR99705

21. (S)-Malate:FAD oxidoreductase, irreversible (MALFADOi)
   Flavin adenine dinucleotide oxidized + L-malate => Flavin adenine dinucleotide reduced + Oxaloacetate  (cytosol)
   Genes: ECP030481612_RS11995

22. Malate dehydrogenase (ubiquinone 8 as acceptor) (MDH2), EC 1.1.5.4
   L-malate + Ubiquinone-8 => Oxaloacetate + Ubiquinol-8  (cytosol)
   Genes: 1116188.3.2346_40.peg
   MetaNetX MNXR69427

23. malic enzyme (NAD) (ME1), EC 1.1.1.38
   L-malate + Nicotinamide adenine dinucleotide => Carbon dioxide + Nicotinamide adenine dinucleotide - reduced + Pyruvate  (cytosol)
   Genes: ECP030481612_RS07050
   MetaNetX MNXR3470

24. Citrate Lyase (CITL), EC 4.1.3.6
   Citrate => Acetate + Oxaloacetate  (cytosol)
   Genes: ECP030481612_RS03020 or ECP030481612_RS03015 or ECP030481612_RS03025
   Rhea 10763; KEGG R00362; MetaNetX MNXR96731

25. succinate dehyrdogenase (SUCD4), EC 1.3.99.1
   Flavin adenine dinucleotide reduced + Ubiquinone-8 <=> Flavin adenine dinucleotide oxidized + Ubiquinol-8  (cytosol)
   Genes: ((ECP030481612_RS22915 or ECP030481612_RS03565) and (ECP030481612_RS23175 or ECP030481612_RS03560 or ECP030481612_RS22920)) or ECP030481612_RS03550 or ECP030481612_RS03555
   MetaNetX MNXR84240